Cell Envelope Biosynthesis, Cellulose Metabolism in an organism or community that the file does not name
Subsystem of GCF_016697325.1 (pascalaldo/bigg_models_data), a genome-scale metabolic model of an organism or community that the file does not name. It holds 3 reactions.
The model file names no subsystems; reactions are grouped by the subsystem or pathway that their identifiers have in BiGG, VMH, KEGG or MetaCyc, so a group may be only a fragment of its pathway.

reaction | equation | compartment | EC | gene rule | PMID
CELLS: Cellulose synthase  UDP forming | H2O [cytosol] + 4 UDPglucose [cytosol] → Cellulose (n=4 repeating units) [periplasm] + 4 H+ [cytosol] + 4 UDP [cytosol] | several | - | - | -
CELASEpp: Endo 1 4 D glucanase cellolose | Cellulose (n=4 repeating units) + H2O → 2 Cellobiose | periplasm | - | - | -
BGLApp: Beta glucosidase  periplasmic | Cellobiose + H2O → 2 D-Glucose | periplasm | - | - | -